AGORA2 Streptococcus pneumoniae GA41538: Exchange/demand reaction
Organism: Streptococcus pneumoniae GA41538
161 reactions and 103 genes.

reaction | equation | compartment | EC | gene rule | PMID
DM_atp_c_: Demand for ATP, Cytosolic | ATP + H2O => ADP + H+ + phosphate | cytosol | - | - | -
dreplication: DNA replication | => DNA replication | cytosol | - | SPAR72_RS09995 and SPAR72_RS12135 and SPAR72_RS08310 and SPAR72_RS09500 and unknown genes and SPAR72_RS08035 and unknown gene and (SPAR72_RS11280 or SPAR72_RS04335) and unknown gene and SPAR72_RS08235 and unknown gene and SPAR72_RS08245 and SPAR72_RS14735 and SPAR72_RS12825 and (SPAR72_RS08475 or SPAR72_RS08470) and SPAR72_RS07825 and unknown gene and SPAR72_RS12820 and SPAR72_RS09480 and SPAR72_RS12260 | -
pbiosynthesis: Protein biosynthesis | => Protein biosynthesis | cytosol | - | SPAR72_RS10415 and SPAR72_RS05410 and SPAR72_RS07865 and SPAR72_RS14100 and unknown gene and SPAR72_RS12255 and SPAR72_RS06395 and SPAR72_RS11285 and SPAR72_RS05665 and SPAR72_RS05435 and SPAR72_RS06400 and SPAR72_RS05670 and SPAR72_RS05485 and SPAR72_RS05370 and SPAR72_RS05360 and SPAR72_RS05480 and SPAR72_RS05395 and SPAR72_RS10970 and SPAR72_RS07250 and SPAR72_RS07080 and SPAR72_RS11290 and SPAR72_RS05425 and SPAR72_RS06965 and SPAR72_RS10700 and (SPAR72_RS14205 or SPAR72_RS08870 or SPAR72_RS13645) and SPAR72_RS08810 and SPAR72_RS14025 and SPAR72_RS07585 and unknown gene and SPAR72_RS08805 and SPAR72_RS07025 and SPAR72_RS05460 and SPAR72_RS14580 and SPAR72_RS04775 and SPAR72_RS13925 and SPAR72_RS05595 and SPAR72_RS07935 and SPAR72_RS10555 and SPAR72_RS08155 and SPAR72_RS14650 and SPAR72_RS05450 and SPAR72_RS10220 and SPAR72_RS10250 and SPAR72_RS05385 and SPAR72_RS05800 and SPAR72_RS05380 and SPAR72_RS14200 and SPAR72_RS11695 and SPAR72_RS11850 and SPAR72_RS06270 and SPAR72_RS05440 and SPAR72_RS09455 and SPAR72_RS05445 and SPAR72_RS05400 and SPAR72_RS11715 and unknown gene and SPAR72_RS05375 and SPAR72_RS05415 and SPAR72_RS11275 and SPAR72_RS05430 and SPAR72_RS06390 and SPAR72_RS13495 and SPAR72_RS05490 and SPAR72_RS10420 and SPAR72_RS06415 and SPAR72_RS05420 and SPAR72_RS05795 and SPAR72_RS09445 and SPAR72_RS14545 and SPAR72_RS14135 and SPAR72_RS05405 and unknown gene and SPAR72_RS10965 and SPAR72_RS05455 and SPAR72_RS05390 and SPAR72_RS05500 and SPAR72_RS05365 | -
rtranscription: RNA transcription | => RNA transcription | cytosol | - | unknown gene and SPAR72_RS10000 and SPAR72_RS11360 and SPAR72_RS07885 and SPAR72_RS09890 and SPAR72_RS05495 and SPAR72_RS06890 and unknown gene and SPAR72_RS09285 and SPAR72_RS13340 and SPAR72_RS13800 and SPAR72_RS13335 and SPAR72_RS09885 | -
Boundary reactions, cytosol, leaves the system: 5-deoxyribose; 5-Methylthio-D-ribose; Hydroquinone; Sodium; L-homocysteine; Ubiquinol-8; teichuronic acid (GlcA + GalNac, 45 repeating unit).
Boundary reactions, cytosol, both ways: 4,5-dihydroxy-2,3-pentanedione; Produced biomass; Peptidoglycan polymer (n-1 subunits).
Boundary reactions, extracellular space, both ways: 1,2-Diacyl-sn-glycerol (dioctadecanoyl, n-C18:0); meso-2,6-Diaminoheptanedioate; 4-Aminobenzoate; 4-Amino-5-hydroxymethyl-2-methylpyrimidine; 7-Aminoclonazepam; Tyr-194 of apo-glycogenin protein (primer for glycogen synthesis); Acetate; Acetaldehyde; N-acetyl-D-glucosamine; N-acetylneuraminate; Adenine; Adenosylcobalamin; L-alanine; L-alanyl-L-aspartate; L-alanyl-L-glutamine; L-alanyl-L-glutamate; L-alanylglycine; L-alanyl-L-histidine; L-alanyl-L-leucine; L-alanyl-L-threonine; 7-Amino Nitrozepam; L-arabinose; Arbutin; L-arginine; L-asparagine; L-aspartate; Biotin; calcium(2+); Cadmium; cellobiose; L-cysteinylglycine; Chloramphenicol; Chloride; Carbon dioxide; Co2+; Cu2+; L-cysteine; Clonazepam; Gemcitabine; 2,2-Difluorodeoxyuridine; Ethanol; formaldehyde; Fe2+; Fe3+; Folate; Formate; D-Fructose; D-Galactose; galactitol; D-Glucosamine; glycolaldehyde; D-glucose; D-glucuronate; L-glutamine; L-glutamate; Glycine; Glycyl-L-asparagine; Glycyl-L-aspartate; glycine betaine; Glycerol; Gly-Cys; Glycyl-L-glutamine; Glycyl-L-glutamate; glycogen, structure 2 (glycogenin-1,6-{7[1,4-Glc], 4[1,4-Glc]}); glycogen, structure 4 (glycogenin-1,6-{2[1,4-Glc], [1,4-Glc]}); glycogen, structure 5 (glycogenin-2[1,4-Glc]); Glycylleucine; Glycyl-L-methionine; Glycylphenylalanine; Glycylproline; Glycyl-L-tyrosine; proton; Water; Hydrogen sulfide; hyaluronan; hyaluronan degradation product 1; hyaluronan biosynthesis, precursor 1; Hg2+; L-histidine; L-isoleucine; Chicory inulin; potassium; Kestose (2 fru, 1 glc inulin-type fructo-oligosaccharide); Kestopentaose (4 fru, 1 glc inulin-type fructo-oligosaccharide); Kestotetraose (3 fru, 1 glc inulin-type fructo-oligosaccharide); L-lactate; Lactulose; Lactose; L-leucine; L-lysine; Maltose; Maltohexaose; maltotriose; D-Mannose; mannotriose (beta-1,4); D-Methionine; L-methionine; L-methionyl-L-alanine; L-methionine-R-sulfoxide; L-Methionine Sulfoxide; magnesium; Mn2+; D-Mannitol; Menaquinone 7; Menaquinone 8; Sodium; Nicotinate; Nicotinamide; Nitrosochloramphenicol; Ammonium; NMN; Nitrate; Nitrazepam, Benzalin, Neozepam; O2; Ornithine; Lead; L-phenylalanine; Protoheme; hydrogenphosphate; (R)-Pantothenate; L-proline; Putrescine; Pyridoxine; Ubiquinone-8; Raffinose; Riboflavin; Salicin; D-glucitol; Siroheme; sulfate; Spermidine; Stachyose; Succinate; Sucrose; Thiamin; L-threonine; trimethylamine; Trimethylamine N-oxide; Trehalose; L-tryptophan; L-tyrosine; uracil; Urea; L-valine; Xanthine; aldehydo-D-xylose; Zinc.